bin20.mdl (vicru93/Community-scale-metabolic-modelling-in-AD): Carotenoid biosynthesis
Organism: an organism or community that the file does not name
4 reactions and 3 genes.
The model file names no subsystems; reactions are grouped by the subsystem or pathway that their identifiers have in BiGG, VMH, KEGG or MetaCyc, so a group may be only a fragment of its pathway.

- 2 Geranylgeranyl diphosphate => PPi + H+ + Prephytoene diphosphate in the cytosol. Geranylgeranyl-diphosphate:geranylgeranyl-diphosphate geranylgeranyltransferase (EC 2.5.1.32, 2.5.1.99), encoded by bin20.fa_assembly.RAST.CDS.1822_mRNA and bin20.fa_assembly.RAST.CDS.1822.
- Prephytoene diphosphate => PPi + H+ + 15-cis-Phytoene in the cytosol. prephytoene diphosphate:geranylgeranyl-diphosphate geranylgeranyltransferase (EC 2.5.1.32), encoded by bin20.fa_assembly.RAST.CDS.1822_mRNA and bin20.fa_assembly.RAST.CDS.1822.
- Prephytoene diphosphate => PPi + H+ + Phytoene in the cytosol. prephytoene diphosphate:geranylgeranyl-diphosphate geranylgeranyltransferase (EC 2.5.1.32), encoded by bin20.fa_assembly.RAST.CDS.1822_mRNA and bin20.fa_assembly.RAST.CDS.1822.
- FADH2 + (4E,6E,8E,10E,12E,14E,16E,18E,20E)-2,6,10,15,19,23-hexamethyltetracosa-2,4,6,8,10,12,14,16,18,20,22-undecaene => FAD + 4,4'-Diaponeurosporene in the cytosol. 4,4'-diapophytoene:FAD oxidoreductase (EC 1.3.8.2), encoded by bin20.fa_assembly.RAST.CDS.3071.

Genes: bin20.fa_assembly.RAST.CDS.1822_mRNA, bin20.fa_assembly.RAST.CDS.1822, bin20.fa_assembly.RAST.CDS.3071